AGORA2 Helicobacter pylori NQ4076: CoA synthesis
Organism: Helicobacter pylori NQ4076
11 reactions and 14 genes.
Reactions are grouped by the subsystem they have in other AGORA2 strains.

1. acyl-carrier protein synthase, EC 2.7.8.7
   apoprotein + Coenzyme A => acyl carrier protein + proton + adenosine 3,5-bismonophosphate(4-)  (cytoplasm)
   Genes: DV70_RS06445
   MetaNetX MNXR81542

2. 3-methyl-2-oxobutanoate hydroxymethyltransferase, EC 2.1.2.11
   3-methyl-2-oxobutanoate + Water + 5,10-Methylenetetrahydrofolate => 2-Dehydropantoate + 5,6,7,8-Tetrahydrofolate  (cytoplasm)
   Genes: WP_000062721.1 or DV70_RS04545
   MetaNetX MNXR3626

3. 2 dehydropantoate 2 reductase, EC 1.1.1.169
   2-Dehydropantoate + proton + Nicotinamide adenine dinucleotide phosphate - reduced <=> Nicotinamide adenine dinucleotide phosphate + (R)-Pantoate  (cytoplasm)
   Genes: WP_001207767.1 or DV70_RS04260
   MetaNetX MNXR1788

4. pantothenate synthase, EC 6.3.2.1
   beta-alanine + ATP + (R)-Pantoate => AMP + proton + (R)-Pantothenate + Diphosphate  (cytoplasm)
   Genes: DV70_RS08795 or WP_000558221.1
   MetaNetX MNXR4088

5. Pantothenate Kinase, EC 2.7.1.33
   ATP + (R)-Pantothenate => D-4-Phosphopantothenate + ADP + proton  (cytoplasm)
   Genes: DV70_RS06710 or WP_025445886.1 or WP_025445886.1
   Rhea 16376; KEGG R03018; MetaNetX MNXR103050

6. Phosphopantothenate-Cysteine Ligase, EC 6.3.2.-, 6.3.2.5
   D-4-Phosphopantothenate + ATP + L-cysteine => N-((R)-4-Phosphopantothenoyl)-L-cysteine + AMP + proton + Diphosphate  (cytoplasm)
   Genes: DV70_RS06615
   Rhea 25159; KEGG R04230; MetaNetX MNXR103120

7. Phosphopantothenoylcysteine Decarboxylase, EC 4.1.1.36
   N-((R)-4-Phosphopantothenoyl)-L-cysteine + proton => Carbon dioxide + Pantetheine 4-phosphate  (cytoplasm)
   Genes: DV70_RS06615 and DV70_RS06615
   Rhea 16796; KEGG R03269; MetaNetX MNXR103098

8. Phosphopantetheine Adenylyltransferase (Ec 2.7.7.3)
   ATP + proton + Pantetheine 4-phosphate => Dephospho-CoA + Diphosphate  (cytoplasm)
   Genes: WP_001169281.1 or DV70_RS09670
   MetaNetX MNXR4514

9. Dephospho Coenzyme A Kinase, EC 2.7.1.24
   ATP + Dephospho-CoA => ADP + Coenzyme A + proton  (cytoplasm)
   Genes: DV70_RS06565 or WP_000243273.1
   Rhea 18248; KEGG R00130; MetaNetX MNXR97762

10. ATP:Pantothenate 4-Phosphotransferase, EC 2.7.1.33
   ATP + pantetheine <=> ADP + proton + Pantetheine 4-phosphate  (cytoplasm)
   Genes: WP_025445886.1
   MetaNetX MNXR5843

11. (R)-4-Phosphopantothenate:L-Cysteine Ligase Ec:6.3.2.5
   D-4-Phosphopantothenate + CTP + L-cysteine => N-((R)-4-Phosphopantothenoyl)-L-cysteine + CMP + proton + Diphosphate  (cytoplasm)
   Genes: DV70_RS06615
   MetaNetX MNXR4400